Biosynthesis of ansamycins in Propionibacterium acnes HL096PA1
Subsystem of Path2Models BMID000000142434, a genome-scale metabolic model of Propionibacterium acnes HL096PA1. It holds 1 reaction and 1 gene.
The model assigns no subsystems; reactions are grouped by the KEGG pathway of their KEGG reaction, so a group may be only a fragment of its pathway. Arrows are two-way because the pipeline did not curate directions.

1. sedoheptulose-7-phosphate:D-glyceraldehyde-3-phosphate glycolaldehydetransferase, EC 2.2.1.-, 2.2.1.1
   sedoheptulose 7-phosphate(2-) + 1-deoxy-1-imino-D-erythrose 4-phosphate <=> 3-amino-3-deoxy-D-fructose 6-phosphate + D-ribose 5-phosphate  (intracellular)
   Genes: PAGK_2226